Reactions with no subsystem in Desulfococcus oleovorans (strain DSM 6200 / Hxd3) (part 5 of 5)
Subsystem of Path2Models BMID000000141796, a genome-scale metabolic model of Desulfococcus oleovorans (strain DSM 6200 / Hxd3). It holds 659 reactions and 417 genes.

- 2 H2O + 2 Ascorbate radical <=> 2 H(+) + 2 ascorbate + hydrogen peroxide in the intracellular. MNXR56782_i (EC 1.11.1.11), no gene assigned.
- H(+) + 2 ascorbate + hydrogen peroxide <=> ascorbate + 2 H2O + L-dehydroascorbate in the intracellular. MNXR22154_i (EC 1.11.1.11), no gene assigned.
- H(+) + H2O + L-dehydroascorbate <=> dehydroascorbate (bicyclic form) in the intracellular. MNXR22392_i, no gene assigned.
- 3 H(+) + cyclic-2,3-O-oxalyl-L-threonate <=> dehydroascorbate (bicyclic form) in the intracellular. MNXR22397_i, no gene assigned.
- H(+) + 2,3-diketogulonate <=> dehydroascorbate (bicyclic form) in the intracellular. MNXR22391_i, no gene assigned.
- 3 H(+) + L-threonate + oxalate(2-) <=> hydrogen peroxide + dehydroascorbate (bicyclic form) in the intracellular. MNXR22393_i, no gene assigned.
- H(+) + HSO(3)(-) <=> HSO(3)(-) in the intracellular. MNXR23192_i, no gene assigned.
- H2O + a protein with N-terminal methionine <=> L-methionine zwitterion + a peptide in the intracellular. MNXR61744_i (EC 3.4.11.18), encoded by MetaCyc_GHF3_2229_MONOMER.
- protein polypeptide chain <=> a peptide in the intracellular. MNXR61742_i (EC 3.4.11.15, 3.4.11.20, 3.4.11.21, 3.4.11.3, 3.4.11.6, 3.4.18.1, 3.4.21.-, 3.4.21.1, 3.4.21.10, 3.4.21.100, 3.4.21.102, 3.4.21.103, 3.4.21.106, 3.4.21.107, 3.4.21.108, 3.4.21.109, 3.4.21.112, 3.4.21.117, 3.4.21.118, 3.4.21.12, 3.4.21.19, 3.4.21.2, 3.4.21.20, 3.4.21.25, 3.4.21.26, 3.4.21.3, 3.4.21.34, 3.4.21.35, 3.4.21.36, 3.4.21.37, 3.4.21.39, 3.4.21.4, 3.4.21.48, 3.4.21.49, 3.4.21.50, 3.4.21.53, 3.4.21.57, 3.4.21.59, 3.4.21.61, 3.4.21.62, 3.4.21.63, 3.4.21.64, 3.4.21.65, 3.4.21.66, 3.4.21.67, 3.4.21.70, 3.4.21.71, 3.4.21.76, 3.4.21.78, 3.4.21.79, 3.4.21.80, 3.4.21.81, 3.4.21.82, 3.4.21.90, 3.4.21.91, 3.4.21.92, 3.4.21.93, 3.4.21.94, 3.4.21.96, 3.4.21.97, 3.4.21.99, 3.4.22.1, 3.4.22.10, 3.4.22.15, 3.4.22.16, 3.4.22.2, 3.4.22.25, 3.4.22.27, 3.4.22.3, 3.4.22.30, 3.4.22.31, 3.4.22.32, 3.4.22.33, 3.4.22.34, 3.4.22.35, 3.4.22.37, 3.4.22.38, 3.4.22.39, 3.4.22.41, 3.4.22.42, 3.4.22.43, 3.4.22.44, 3.4.22.46, 3.4.22.47, 3.4.22.48, 3.4.22.50, 3.4.22.51, 3.4.22.52, 3.4.22.6, 3.4.22.67, 3.4.22.7, 3.4.22.8, 3.4.23.1, 3.4.23.12, 3.4.23.16, 3.4.23.18, 3.4.23.19, 3.4.23.2, 3.4.23.20, 3.4.23.21, 3.4.23.22, 3.4.23.23, 3.4.23.24, 3.4.23.25, 3.4.23.26, 3.4.23.28, 3.4.23.29, 3.4.23.3, 3.4.23.30, 3.4.23.31, 3.4.23.32, 3.4.23.34, 3.4.23.40, 3.4.23.41, 3.4.23.42, 3.4.23.44, 3.4.23.47, 3.4.23.49, 3.4.23.5, 3.4.24.1, 3.4.24.11, 3.4.24.12, 3.4.24.15, 3.4.24.17, 3.4.24.18, 3.4.24.20, 3.4.24.21, 3.4.24.22, 3.4.24.23, 3.4.24.24, 3.4.24.25, 3.4.24.26, 3.4.24.27, 3.4.24.28, 3.4.24.29, 3.4.24.30, 3.4.24.31, 3.4.24.33, 3.4.24.34, 3.4.24.35, 3.4.24.36, 3.4.24.37, 3.4.24.38, 3.4.24.39, 3.4.24.40, 3.4.24.41, 3.4.24.42, 3.4.24.43, 3.4.24.44, 3.4.24.45, 3.4.24.46, 3.4.24.47, 3.4.24.48, 3.4.24.49, 3.4.24.50, 3.4.24.51, 3.4.24.52, 3.4.24.53, 3.4.24.54, 3.4.24.6, 3.4.24.60, 3.4.24.61, 3.4.24.62, 3.4.24.63, 3.4.24.65, 3.4.24.66, 3.4.24.67, 3.4.24.69, 3.4.24.72, 3.4.24.73, 3.4.24.74, 3.4.24.78, 3.4.24.81, 3.4.24.83, 3.4.24.85, 3.4.25.1, 5.3.4.1), encoded by MetaCyc_GHF3_2858_MONOMER or MetaCyc_GHF3_1119_MONOMER or MetaCyc_GHF3_1882_MONOMER or MetaCyc_GHF3_2734_MONOMER or MetaCyc_GHF3_2732_MONOMER or MetaCyc_GHF3_2488_MONOMER or MetaCyc_GHF3_2259_MONOMER.
- H2O + peptidoglycan <=> N-acetylmuramate + a peptide in the intracellular. MNXR61806_i (EC 3.4.24.32, 3.5.1.28), encoded by MetaCyc_GHF3_1147_MONOMER.
- H2O + a peptide with a leader sequence <=> a leader sequence + a peptide in the intracellular. MNXR61786_i (EC 3.4.21.89), encoded by MetaCyc_GHF3_326_MONOMER or MetaCyc_GHF3_521_MONOMER.
- a peptide + a protein c-terminal S-farnesyl-L-cysteine <=> a protein S-farnesyl-L-cysteine in the intracellular. MNXR62447_i (EC 3.4.24.84), encoded by MetaCyc_GHF3_502_MONOMER.
- H2O + a O-sialoglycoprotein <=> a peptide in the intracellular. MNXR61809_i (EC 3.4.24.57), encoded by MetaCyc_GHF3_299_MONOMER.
- Ubiquinone-8 + sn-glycerol 3-phosphate(2-) <=> ubiquinol-8 + glycerone phosphate in the intracellular. MNXR55516_i (EC 1.1.5.3, 1.1.99.5), encoded by MetaCyc_GHF3_1040_MONOMER or MetaCyc_GHF3_1042_MONOMER or MetaCyc_GHF3_1041_MONOMER.
- glycerone phosphate + an electron-transfer-related quinol <=> an electron-transfer-related quinone + sn-glycerol 3-phosphate(2-) in the intracellular. MNXR49865_i (EC 1.1.5.3), encoded by MetaCyc_GHF3_1040_MONOMER or MetaCyc_GHF3_1042_MONOMER or MetaCyc_GHF3_1041_MONOMER.
- H2O + glycerol 1-phosphodiester <=> H(+) + sn-glycerol 3-phosphate(2-) + a primary alcohol in the intracellular. Glycerophosphodiester glycerophosphohydrolase (EC 3.1.4.46), encoded by MetaCyc_GHF3_1807_MONOMER. KEGG R00857.
- hexadecanedioyl-CoA: C37H60N7O19P3S + sn-glycerol 3-phosphate(2-) <=> CoA + 1-C16:0-DCA-2-LPA: C19H35O9P in the intracellular. RXN-13805, no gene assigned.
- sn-glycerol 1-phosphate(2-) + a diacylglycerol prolipoprotein <=> a prolipoprotein + sn-glycerol 3-phosphate(2-) in the intracellular. MNXR63856_i, encoded by MetaCyc_GHF3_1209_MONOMER or MetaCyc_GHF3_1433_MONOMER.
- 2 H(+) + acetate + L-selenocysteine zwitterion <=> H(+) + O-acetyl-L-serine zwitterion + hydrogen selenide in the intracellular. O3-Acetyl-L-serine acetate-lyase (adding hydrogen sulfide) (EC 2.5.1.47), encoded by MetaCyc_GHF3_1186_MONOMER. KEGG R03601.
- (2S)-2-isopropylmalate(2-) <=> (2R,3S)-3-isopropylmalate(2-) in the intracellular. 3-isopropylmalate dehydratase (EC 4.2.1.33), encoded by Dole_3159 or Dole_3158 or MetaCyc_GHF3_3207_MONOMER. KEGG R10170.
- H2O + 3-trans,5-cis-tetradecadienoyl-CoA <=> H(+) + CoA + 3-trans,5-cis-tetradecadienoate in the intracellular. MNXR63918_i (EC 3.1.2.-), no gene assigned.
- 3-trans,5-cis-tetradecadienoyl-CoA <=> 2-trans,5-cis-tetradecadienoyl-CoA in the intracellular. MNXR63919_i, no gene assigned.
- H2O + 2-trans,5-cis-tetradecadienoyl-CoA <=> 3-hydroxy-5-cis-tetradecenoyl-CoA in the intracellular. MNXR24269_i, encoded by MetaCyc_GHF3_171_MONOMER or MetaCyc_GHF3_681_MONOMER or MetaCyc_GHF3_918_MONOMER or MetaCyc_GHF3_1106_MONOMER or MetaCyc_GHF3_1479_MONOMER or MetaCyc_GHF3_1626_MONOMER or MetaCyc_GHF3_1665_MONOMER or MetaCyc_GHF3_1984_MONOMER or MetaCyc_GHF3_2209_MONOMER or MetaCyc_GHF3_2282_MONOMER or MetaCyc_GHF3_2399_MONOMER or MetaCyc_GHF3_2562_MONOMER or MetaCyc_GHF3_2592_MONOMER or MetaCyc_GHF3_2908_MONOMER or MetaCyc_GHF3_3170_MONOMER or MetaCyc_GHF3_3281_MONOMER.
- H2O + limit dextrin <=> alpha-maltotetraose + a debranched limit dextrin in the intracellular. MNXR63884_i (EC 3.2.1.33), encoded by MetaCyc_GHF3_872_MONOMER.
- alpha-D-glucose 1-phosphate(2-) <=> a debranched limit dextrin + phosphate in the intracellular. MNXR37839_i (EC 2.4.1.1), encoded by MetaCyc_GHF3_870_MONOMER or MetaCyc_GHF3_1342_MONOMER.
- beta-D-glucose + a debranched limit dextrin <=> a limit dextrin with short branches + H2O in the intracellular. MNXR19762_i (EC 3.2.1.33), encoded by MetaCyc_GHF3_872_MONOMER.
- limit dextrin <=> a limit dextrin with short branches in the intracellular. MNXR63669_i (EC 2.4.1.25), no gene assigned.
- alpha-maltotetraose + alpha-D-glucose 1-phosphate(2-) <=> glycogen + phosphate in the intracellular. MNXR37145_i (EC 2.4.1.1), encoded by MetaCyc_GHF3_870_MONOMER or MetaCyc_GHF3_1342_MONOMER.
- limit dextrin + alpha-D-glucose 1-phosphate(2-) <=> glycogen + phosphate in the intracellular. MNXR61973_i (EC 2.4.1.1), encoded by MetaCyc_GHF3_870_MONOMER or MetaCyc_GHF3_1342_MONOMER.
- H2O + glycogen <=> linear maltodextrin in the intracellular. MNXR63227_i (EC 3.2.1.68), no gene assigned.
- linear maltodextrin + phosphate <=> linear maltodextrin + alpha-D-glucose 1-phosphate(2-) in the intracellular. 1,4-alpha-D-Glucan:orthophosphate alpha-D-glucosyltransferase (EC 2.4.1.1), encoded by MetaCyc_GHF3_870_MONOMER or MetaCyc_GHF3_1342_MONOMER. KEGG R01821, R06050.
- linear maltodextrin <=> a maltooligosyl-trehalose in the intracellular. MNXR61837_i (EC 5.4.99.15), no gene assigned.
- alpha,alpha-trehalose + linear maltodextrin <=> a maltooligosyl-trehalose in the intracellular. MNXR61690_i (EC 3.2.1.141), encoded by MetaCyc_GHF3_1268_MONOMER.
- starch + H2O <=> D-glucopyranose + linear maltodextrin + beta-maltose in the intracellular. MNXR62565_i (EC 3.2.1.-), encoded by MetaCyc_GHF3_1268_MONOMER.
- starch + H2O <=> glucose + beta-maltose in the intracellular. MNXR61672_i (EC 3.2.1.1), encoded by MetaCyc_GHF3_1268_MONOMER.
- H2O + alpha-maltotriose <=> beta-maltose + alpha-D-glucose in the intracellular. MNXR39720_i (EC 3.2.1.20), no gene assigned.
- beta-D-glucose + alpha-maltotetraose <=> alpha-maltotriose + beta-maltose in the intracellular. MNXR39730_i (EC 2.4.1.25), no gene assigned.
- alpha-maltotriose + alpha-D-glucose 1-phosphate(2-) <=> alpha-maltotetraose + phosphate in the intracellular. MNXR39737_i (EC 2.4.1.1), encoded by MetaCyc_GHF3_870_MONOMER or MetaCyc_GHF3_1342_MONOMER.
- phosphate + alpha-D-glucose <=> alpha-D-glucose 1-phosphate(2-) + alpha-D-glucose in the intracellular. MNXR63885_i (EC 2.4.1.1), encoded by MetaCyc_GHF3_870_MONOMER or MetaCyc_GHF3_1342_MONOMER.
- ADP + alpha-D-glucose <=> ADP-D-glucose + alpha-D-glucose in the intracellular. MNXR61972_i (EC 2.4.1.21), encoded by MetaCyc_GHF3_869_MONOMER.
- H2O + alpha-D-glucose <=> alpha-maltohexaose + alpha-D-glucose in the intracellular. MNXR61734_i (EC 3.2.1.1, 3.2.1.98), encoded by MetaCyc_GHF3_1268_MONOMER.
- H2O + alpha-D-glucose <=> alpha-maltopentaose + alpha-D-glucose in the intracellular. MNXR61869_i (EC 3.2.1.1), encoded by MetaCyc_GHF3_1268_MONOMER.
- H2O + nigerose <=> 2 alpha-D-glucose in the intracellular. MNXR14470_i (EC 3.2.1.-, 3.2.1.20, 3.2.1.3), encoded by MetaCyc_GHF3_871_MONOMER or MetaCyc_GHF3_1165_MONOMER.
- a long-linear glucan + phosphate <=> a long-linear glucan + alpha-D-glucose 1-phosphate(2-) in the intracellular. MNXR37629_i (EC 2.4.1.1), encoded by MetaCyc_GHF3_870_MONOMER or MetaCyc_GHF3_1342_MONOMER.
- H2O + a long-linear glucan <=> a short glucan in the intracellular. MNXR22480_i (EC 3.2.1.1), encoded by MetaCyc_GHF3_1268_MONOMER.
- a linear malto-oligosaccharide + phosphate <=> a linear malto-oligosaccharide + alpha-D-glucose 1-phosphate(2-) in the intracellular. MNXR37560_i (EC 2.4.1.1), encoded by MetaCyc_GHF3_870_MONOMER or MetaCyc_GHF3_1342_MONOMER.
- beta-D-glucose 1-phosphate(2-) <=> alpha-D-glucose 1-phosphate(2-) in the intracellular. MNXR37313_i, no gene assigned.
- H2O + N-substituted aminoacyl-tRNA <=> an N-substituted amino acid + polynucleotide in the intracellular. MNXR61873_i (EC 3.1.1.29), encoded by MetaCyc_GHF3_2863_MONOMER.
- Leu-tRNA(Leu) + protein polypeptide chain <=> L-leucyl-protein + polynucleotide in the intracellular. L-Leucyl-tRNA:protein leucyltransferase (EC 2.3.2.6), encoded by MetaCyc_GHF3_2516_MONOMER. KEGG R03813.
- (S)-methylmalonyl-CoA <=> (R)-methylmalonyl-CoA in the intracellular. MNXR62032_i (EC 5.1.99.1), encoded by MetaCyc_GHF3_81_MONOMER.
- H2O + Asn-tRNA(Asn) <=> 2 H(+) + L-asparagine zwitterion + tRNA(Asn) in the intracellular. MNXR62606_i (EC 3.1.1.29), encoded by MetaCyc_GHF3_2863_MONOMER.
- 1-ammonio-1-deoxy-scyllo-inositol + 2-oxoglutaramate <=> L-glutamine zwitterion + 2D-2,3,5/4,6-pentahydroxycyclohexanone in the intracellular. MNXR36807_i (EC 2.6.1.50), encoded by MetaCyc_GHF3_1311_MONOMER.
- ATP + protein polypeptide chain <=> a phosphoprotein + ADP in the intracellular. ATP:protein phosphotransferase (EC 2.7.1.13, 2.7.11.1, 2.7.11.10, 2.7.11.11, 2.7.11.12, 2.7.11.13, 2.7.11.17, 2.7.11.21, 2.7.11.22, 2.7.11.24, 2.7.11.25, 2.7.11.30, 2.7.11.8, 2.7.11.9, 2.7.12.1, 2.7.12.2), encoded by MetaCyc_GHF3_428_MONOMER or MetaCyc_GHF3_564_MONOMER or MetaCyc_GHF3_661_MONOMER or MetaCyc_GHF3_1395_MONOMER or MetaCyc_GHF3_2542_MONOMER. KEGG R00162.
- H2O + 1D-myo-inositol (2) monophosphate <=> myo-inositol + phosphate in the intracellular. MNXR63326_i, no gene assigned.
- H2O + myo-inositol monophosphate <=> myo-inositol + phosphate in the intracellular. MNXR37344_i (EC 3.1.3.25), encoded by MetaCyc_GHF3_4_MONOMER.
- H2O + 1D-myo-inositol 6-phosphate(2-) <=> myo-inositol + phosphate in the intracellular. MNXR58022_i (EC 3.1.3.25), no gene assigned.
- myo-inositol + phosphate <=> 1D-myo-inositol (5)-monophosphate + H2O in the intracellular. MNXR62244_i (EC 3.1.3.25), no gene assigned.
- CMP + H2O <=> cytidine + phosphate in the intracellular. RXN-14026, encoded by MetaCyc_GHF3_1183_MONOMER.
- GlcNAc-1,6-anhMurNAc-L-Ala-γ-D-Glu-DAP-D-Ala + H2O <=> N-acetyl-β-D-glucosamine(anhydrous)-N-acetylmuramate + L-alanyl-gamma-D-glutamyl-meso-diaminopimelate-D-alanine in the intracellular. MNXR24228_i (EC 3.5.1.28), encoded by MetaCyc_GHF3_1147_MONOMER.
- N-acetyl-beta-D-glucosamine + 1,6-anhydro-N-acetyl-beta-muramate <=> N-acetyl-β-D-glucosamine(anhydrous)-N-acetylmuramate + H2O in the intracellular. MNXR63890_i (EC 3.2.1.52), encoded by MetaCyc_GHF3_300_MONOMER.
- peptidylproline (ω = 180) <=> peptidylproline (ω = 0) in the intracellular. MNXR49336_i (EC 5.2.1.8), encoded by MetaCyc_GHF3_177_MONOMER or MetaCyc_GHF3_272_MONOMER or MetaCyc_GHF3_672_MONOMER or MetaCyc_GHF3_1483_MONOMER or MetaCyc_GHF3_1600_MONOMER or MetaCyc_GHF3_1731_MONOMER or MetaCyc_GHF3_2443_MONOMER.
- a dolichyl β-D-mannosyl phosphate + protein polypeptide chain <=> a dolichyl phosphate + an O-D-mannosyl-protein in the intracellular. MNXR61518_i (EC 2.4.1.109), encoded by MetaCyc_GHF3_526_MONOMER.
- H(+) + dTDP + alpha-D-FucNAc4-(1->4)-beta-D-ManNAcA-(1->4)-D-GlcNAc-undecaprenyl diphosphate <=> beta-D-ManNAcA-(1->4)-alpha-D-GlcNAc-1-diphospho-ditrans,octacis-undecaprenol + dTDP-4-acetamido-4,6-dideoxy-D-galactose in the intracellular. MNXR61951_i (EC 2.4.1.-), no gene assigned.
- double-stranded DNA <=> a 5'-phosphooligonucleotide in the intracellular. MNXR63859_i (EC 3.1.11.5), encoded by MetaCyc_GHF3_1075_MONOMER or MetaCyc_GHF3_1076_MONOMER or MetaCyc_GHF3_1077_MONOMER or MetaCyc_GHF3_2382_MONOMER or MetaCyc_GHF3_2710_MONOMER.
- S-methyl-5-thio-D-ribulose 1-phosphate(2-) <=> 1-methylthio-xylulose 5-phosphate: C6H11O7PS in the intracellular. RXN-14006, no gene assigned.
- ATP + double-stranded DNA <=> a negatively supercoiled DNA + ADP + phosphate in the intracellular. MNXR61838_i (EC 5.99.1.3), encoded by MetaCyc_GHF3_96_MONOMER or MetaCyc_GHF3_689_MONOMER.
- a negatively supercoiled DNA <=> a relaxed DNA in the intracellular. MNXR20040_i (EC 5.99.1.2), encoded by MetaCyc_GHF3_2480_MONOMER.
- H2O + adenosylcobalamin 5'-phosphate <=> adenosylcobalamin + phosphate in the intracellular. MNXR9339_i (EC 3.1.3.73), no gene assigned.
- a tRNA pseudouridine38-40 <=> a tRNA uridine38-40 in the intracellular. MNXR48354_i (EC 5.4.99.12), encoded by MetaCyc_GHF3_3076_MONOMER or MetaCyc_GHF3_472_MONOMER.
- AMP + RNase II substrate with no poly-A tail <=> RNase II poly-A substrate mRNA in the intracellular. MNXR24324_i (EC 3.1.13.1), encoded by MetaCyc_GHF3_99_MONOMER or MetaCyc_GHF3_2137_MONOMER or MetaCyc_GHF3_2474_MONOMER or MetaCyc_GHF3_454_MONOMER.
- H(+) + serine zwitterion + phosphate <=> H(+) + O-phosphonatooxyserine(2-) + H2O in the intracellular. MNXR56429_i (EC 3.1.3.3), encoded by MetaCyc_GHF3_295_MONOMER.
- a DNA containing 6-O-methylguanine + peptidyl-cysteine <=> DNA (without 6-O-methylguanine) + a protein-S-methyl-L-cysteine in the intracellular. MNXR61487_i (EC 2.1.1.63), encoded by MetaCyc_GHF3_378_MONOMER or MetaCyc_GHF3_384_MONOMER.
- a 3'-terminal unsaturated sugar + a 5'-phosphopolynucleotide <=> a DNA containing abasic site in the intracellular. MNXR20028_i (EC 4.2.99.18), encoded by MetaCyc_GHF3_2198_MONOMER or MetaCyc_GHF3_2595_MONOMER.
- a DNA containing a apyrimidinic site <=> a damaged DNA pyrimidine in the intracellular. MNXR24138_i (EC 4.2.99.18), encoded by MetaCyc_GHF3_2198_MONOMER or MetaCyc_GHF3_2595_MONOMER.
- H2O + an N-acetyl-D-galactosalaminyl-[glycoprotein] <=> Polysaccharide + N-acetyl-beta-D-galactosamine in the intracellular. MNXR62415_i (EC 3.2.1.52), encoded by MetaCyc_GHF3_300_MONOMER.
- H2O + beta-D-GlcpNAc-(1->4)-beta-D-GlcpNAc-(1->4)-beta-D-GlcpNAc <=> N-acetyl-D-glucosamine + N,N'-diacetylchitobiose in the intracellular. MNXR62645_i (EC 3.2.1.52), encoded by MetaCyc_GHF3_300_MONOMER.
- H2O + peptidoglycan <=> N-acetyl-D-glucosamine + a peptidoglycan with cleaved N-acetyl-glucosamine in the intracellular. MNXR61699_i (EC 3.2.1.17), encoded by MetaCyc_GHF3_2866_MONOMER.
- an N-acetyl-β-D-hexosaminide + H2O <=> an N-acetyl-β-D-hexosamine + A in the intracellular. MNXR61712_i (EC 3.2.1.52), encoded by MetaCyc_GHF3_300_MONOMER.
- cleaved repressor LexA <=> repressor LexA in the intracellular. MNXR19906_i (EC 3.4.21.88), encoded by MetaCyc_GHF3_238_MONOMER.
- 3-methyladenine + a DNA containing a purinic site <=> a DNA with alkylated adenine + H2O in the intracellular. MNXR24216_i (EC 3.2.2.20), encoded by MetaCyc_GHF3_2550_MONOMER.
- 2-Hydroxy-2,4-pentadienoate <=> (3Z)-2-oxopent-3-enoate in the intracellular. MNXR63002_i, no gene assigned.
- pyruvate + hydroxylamine <=> H2O + pyruvate oxime in the intracellular. MNXR22557_i, no gene assigned.
- H2O + adenosine 3',5'-bisphosphate <=> AMP + phosphate in the intracellular. Adenosine 3',5'-bisphosphate 3'-phosphohydrolase (EC 3.1.3.7), encoded by MetaCyc_GHF3_2059_MONOMER. KEGG R00188.
- cyclic- 3,4-O-oxalyl-L-threonate <=> cyclic-2,3-O-oxalyl-L-threonate in the intracellular. MNXR22400_i, no gene assigned.
- 2,3-diketogulonate <=> 2-carboxy-L-xylonolactone in the intracellular. MNXR22398_i, no gene assigned.
- H2O + 2-carboxy-L-xylonolactone <=> H(+) + 2-carboxy-L-threo-pentonate in the intracellular. MNXR22399_i, no gene assigned.
- H(+) + a kanamycin-3-phosphate + ADP <=> kanamycins + ATP in the intracellular. MNXR20475_i (EC 2.7.1.95), encoded by MetaCyc_GHF3_1482_MONOMER or MetaCyc_GHF3_2018_MONOMER.
- cholest-4-en-3-one <=> cholest-5-en-3-one in the intracellular. MNXR22310_i (EC 5.3.3.1), encoded by MetaCyc_GHF3_2645_MONOMER.
- H(+) + N-carbamoylglycine <=> hydantoin + H2O in the intracellular. MNXR10991_i (EC 3.5.2.2), encoded by MetaCyc_GHF3_3210_MONOMER.
- 3-oxo-24-ethyl-cholest-5-ene <=> 3-oxo-24-ethyl-cholest-4-ene in the intracellular. MNXR22368_i (EC 5.3.3.1), no gene assigned.
- DNA combined with exogenous DNA to form a recombinational junction <=> resolution of recombinational junction formation of two intact strands in the intracellular. MNXR19655_i (EC 3.1.22.4), encoded by MetaCyc_GHF3_2239_MONOMER.
- ADP + single-stranded DNA + phosphate <=> a supercoiled duplex DNA + ATP in the intracellular. MNXR63871_i, encoded by MetaCyc_GHF3_6_MONOMER or MetaCyc_GHF3_1191_MONOMER or MetaCyc_GHF3_2144_MONOMER or MetaCyc_GHF3_2964_MONOMER.
- D-arabinose 5-phosphate <=> D-ribulose 5-phosphate(2-) in the intracellular. D-arabinose-5-phosphate aldose-ketose-isomerase (EC 5.3.1.13), encoded by MetaCyc_GHF3_2139_MONOMER. KEGG R01530.
- a peptidoglycan dimer (meso-diaminopimelate containing) + 2 H2O <=> a peptidoglycan with D,D cross-links (meso-diaminopimelate containing) + 2 D-alanine zwitterion + Undecaprenyl diphosphate in the intracellular. MNXR62348_i (EC 3.4.16.4), encoded by MetaCyc_GHF3_2836_MONOMER.
- 4 H2O + 2 a peptidoglycan dimer (mycobacteria) <=> H(+) + a peptidoglycan with D,D cross-links (mycobacteria) + 4 D-alanine zwitterion + ω, mono-trans,octa-cis-decaprenyl diphosphate in the intracellular. MNXR21182_i, encoded by MetaCyc_GHF3_136_MONOMER.
- H(+) + ω, mono-trans,octa-cis-decaprenyl diphosphate + a peptidoglycan dimer (mycobacteria) <=> 2 N-acetylglucosamine--N-acetylmuramyl-(pentapeptide) pyrophosphoryl-decaprenol in the intracellular. MNXR21372_i (EC 2.4.1.-), encoded by MetaCyc_GHF3_136_MONOMER.
- 4 H2O + 2 a peptidoglycan dimer (mycobacteria) <=> H(+) + a peptidoglycan with L,D cross-links (mycobacteria) + 4 D-alanine zwitterion + ω, mono-trans,octa-cis-decaprenyl diphosphate in the intracellular. MNXR21181_i, no gene assigned.
- H(+) + a peptidoglycan dimer (S. aureus) + Undecaprenyl diphosphate <=> 2 undecaprenyldiphospho-N-acetyl-(N-acetylglucosaminyl)muramoyl-L-alanyl-D-isoglutaminyl-(glycyl)5-L-lysyl-D-alanyl-D-alanine in the intracellular. MNXR62347_i (EC 2.4.1.129), encoded by MetaCyc_GHF3_136_MONOMER or MetaCyc_GHF3_605_MONOMER or MetaCyc_GHF3_929_MONOMER or MetaCyc_GHF3_2571_MONOMER or MetaCyc_GHF3_2836_MONOMER.
- H(+) + a peptidoglycan dimer (E. faeciums) + Undecaprenyl diphosphate <=> 2 N-acetylmuramoyl-L-alanyl-D-isoglutaminyl-N-(β-D-asparaginyl)-L-lysyl-D-alanyl-D-alanine-diphosphoundecaprenyl-N-acetylglucosamine in the intracellular. MNXR62357_i (EC 2.4.1.129), encoded by MetaCyc_GHF3_136_MONOMER or MetaCyc_GHF3_605_MONOMER or MetaCyc_GHF3_929_MONOMER or MetaCyc_GHF3_2571_MONOMER or MetaCyc_GHF3_2836_MONOMER.
- undecaprenyldiphosphonato-N-acetyl-(N-acetylglucosaminyl)muramoyl-L-alanyl-gamma-D-glutamyl-L-lysyl-D-alanyl-D-alanine + peptidoglycan <=> peptidoglycan + Undecaprenyl diphosphate in the intracellular. MNXR61525_i (EC 2.4.1.129), encoded by MetaCyc_GHF3_136_MONOMER or MetaCyc_GHF3_605_MONOMER or MetaCyc_GHF3_929_MONOMER or MetaCyc_GHF3_2571_MONOMER or MetaCyc_GHF3_2836_MONOMER.
- H(+) + a peptidoglycan dimer (meso-diaminopimelate containing) + Undecaprenyl diphosphate <=> 2 N-acetylmuramoyl-L-alanyl-D-glutamyl-meso-2,6-diaminopimelyl-D-alanyl-D-alanine-diphosphoundecaprenyl-N-acetylglucosamine in the intracellular. MNXR63920_i (EC 2.4.1.129), encoded by MetaCyc_GHF3_136_MONOMER or MetaCyc_GHF3_605_MONOMER or MetaCyc_GHF3_929_MONOMER or MetaCyc_GHF3_2571_MONOMER or MetaCyc_GHF3_2836_MONOMER.
- H(+) + a peptidoglycan dimer (tetrapeptide) + Undecaprenyl diphosphate <=> 2 N-acetylmuramoyl-L-alanyl-D-isoglutaminyl-N-(β-D-asparaginyl)-L-lysyl-D-alanine-diphosphoundecaprenyl-N-acetylglucosamine in the intracellular. MNXR62355_i (EC 2.4.1.129), encoded by MetaCyc_GHF3_136_MONOMER or MetaCyc_GHF3_605_MONOMER or MetaCyc_GHF3_929_MONOMER or MetaCyc_GHF3_2571_MONOMER or MetaCyc_GHF3_2836_MONOMER.
- 6 H(+) + 5-hydroxy-6-methylpyridine-3,4-dicarboxylate <=> 5-formyl-3-hydroxy-2-methylpyidine-4-carboxylate + H2O in the intracellular. MNXR23441_i, no gene assigned.
- H(+) + 4-pyridoxate <=> 5-formyl-3-hydroxy-2-methylpyidine-4-carboxylate in the intracellular. MNXR23442_i, no gene assigned.
- (6R)-5,10-methenyltetrahydrofolate + ADP + phosphate <=> (6S)-5-formyltetrahydrofolate(2-) + ATP in the intracellular. MNXR2316_i (EC 6.3.3.2), encoded by MetaCyc_GHF3_2786_MONOMER.
- 2 H2O + CTP(3-) <=> H(+) + 2 H(+) + CMP + 2 phosphate in the intracellular. MNXR9881_i (EC 3.6.1.5), no gene assigned.
- H2O + a protein L-serine phosphate <=> a [protein]-L-serine + phosphate in the intracellular. MNXR24087_i (EC 3.1.3.-), encoded by MetaCyc_GHF3_1386_MONOMER.
- single-stranded DNA <=> a short RNA Segment in the intracellular. MNXR63873_i (EC 2.7.7.-), encoded by MetaCyc_GHF3_2184_MONOMER or MetaCyc_GHF3_2745_MONOMER.
- an AP(apurinic or apyrimidinic) site created by glycosylic bond cleavage <=> AP site removed from DNA in the intracellular. MNXR19648_i (EC 3.1.21.2), encoded by MetaCyc_GHF3_1906_MONOMER.
- a 3' half-tRNA molecule with a hydroxyl on its 5' end <=> a ligated tRNA in the intracellular. MNXR24190_i (EC 6.5.1.-), encoded by MetaCyc_GHF3_1287_MONOMER.
- H2O + phosphatidylglycerophosphate (1-octadecenoyl(9Z), 2-palmitoyl) <=> phosphate + 1-18:1-2-16:0-phosphatidylglycerol in the intracellular. MNXR62919_i (EC 3.1.3.27), encoded by MetaCyc_GHF3_1286_MONOMER.
- starch + H2O <=> a large-branched glucan in the intracellular. MNXR22478_i (EC 3.2.1.1), encoded by MetaCyc_GHF3_1268_MONOMER.
- H(+) + GMP(3-) + adenosylcobalamin 5'-phosphate <=> adenosylcobinamide-GDP + alpha-ribazole 5'-phosphate(2-) in the intracellular. MNXR11325_i (EC 2.7.8.26), encoded by MetaCyc_GHF3_1250_MONOMER.
- beta-lactam + H2O <=> a substituted β-amino acid in the intracellular. beta-Lactamhydrolase (EC 3.5.2.6), encoded by MetaCyc_GHF3_601_MONOMER or MetaCyc_GHF3_2703_MONOMER. KEGG R03743.
- a cis-Δ3-decenoyl-[acp] <=> a trans-Δ2-decenoyl-[acp] in the intracellular. MNXR20037_i (EC 5.3.3.14), no gene assigned.
- ATP + cob(I)yrinate a,c-diamide <=> adenosylcob(III)yrinate a,c-diamide + triphosphate(4-) in the intracellular. MNXR62102_i (EC 2.5.1.17), encoded by MetaCyc_GHF3_1248_MONOMER.
- cellodextrin <=> cellulose + H2O in the intracellular. MNXR49662_i (EC 3.2.1.4), encoded by MetaCyc_GHF3_871_MONOMER or MetaCyc_GHF3_1165_MONOMER.
- UDP-alpha-D-glucuronate(3-) + N-acetyl-β-D-galactosaminide-[chondroitin/dermatan] <=> β-D-glucuronosyl-[chondroitin/dermatan] + UDP in the intracellular. MNXR61562_i (EC 2.4.1.226), encoded by MetaCyc_GHF3_1744_MONOMER.
- H2O + salicyl-6-hydroxy-2-cyclohexene-on-oyl <=> H(+) + salicyl alcohol + 6-hydroxy-2-cyclohexen-one-carboxylate in the intracellular. MNXR22021_i (EC 3.1.1.1), encoded by MetaCyc_GHF3_1161_MONOMER.
- H2O + benzyl-6-hydroxy-2-cyclohexene-on-oyl <=> H(+) + benzyl alcohol + 6-hydroxy-2-cyclohexen-one-carboxylate in the intracellular. MNXR22022_i (EC 3.1.1.1), encoded by MetaCyc_GHF3_1161_MONOMER.
- H(+) + trimethylamine + a [Co(I) trimethylamine-specific corrinoid protein] <=> a [methyl-Co(III) trimethylamine-specific corrinoid protein] + dimethylaminium in the intracellular. MNXR63447_i (EC 2.1.1.250), encoded by MetaCyc_GHF3_1131_MONOMER.
- H(+) + ADP + a protein-L-tyrosine phosphate <=> ATP + a [protein]-L-tyrosine in the intracellular. MNXR19561_i (EC 2.7.10.1, 2.7.10.2), encoded by MetaCyc_GHF3_1680_MONOMER.
- H2O + a protein-L-tyrosine phosphate <=> a [protein]-L-tyrosine + phosphate in the intracellular. MNXR20666_i (EC 3.1.3.48), encoded by MetaCyc_GHF3_2925_MONOMER or MetaCyc_GHF3_3227_MONOMER or MetaCyc_GHF3_1679_MONOMER.
- glycine + L-tyrosine zwitterion + L-aspartate(1-) + L-lysinium(1+) + L-threonine zwitterion + L-isoleucine zwitterion + L-leucine zwitterion + L-valine zwitterion + L-argininium(1+) + L-asparagine zwitterion + glutamate(1-) + L-glutamine zwitterion + L-proline + L-histidine zwitterion + L-alanine zwitterion + L-serine + L-cysteine zwitterion + L-methionine zwitterion + L-phenylalanine + L-tryptophan zwitterion + AMP + GMP(3-) + CMP + UMP(2-) + dAMP + dGMP(2-) + dCMP(2-) + dTMP + glycogen + ATP => ADP + phosphate + biomass in the biomass. BIOMASS_REACTION, no gene assigned.